Nitrogen metabolism in Filifactor alocis ATCC 35896
Subsystem of 546269.21 (emmamglass/ProbioticsAndWomensHealth), a genome-scale metabolic model of Filifactor alocis ATCC 35896. It holds 4 reactions and 8 genes.
The model file names no subsystems; reactions are grouped by the subsystem or pathway that their identifiers have in BiGG, VMH, KEGG or MetaCyc, so a group may be only a fragment of its pathway.
Gene identifiers with a prefix, such as mew:MSWAN_2151, appear to be sequence matches in KEGG and can belong to other species.

reaction | equation | compartment | EC | gene rule | PMID
rxn27936_c: Hydroxylamine Reductase (Nadh) | Hydroxylamine + NADH + 2 H+ -> H2O + NAD + NH3 | cytosol | 1.7.1.10, 1.7.99.1 | mew:MSWAN_2151 or faa:HMPREF0389_01614 | -
rxn01016_c: ATP:carbamate phosphotransferase | Carbamate + ATP <-> Carbamoylphosphate + ADP | cytosol | 2.7.2.2 | faa:HMPREF0389_00535 or haxi:HAALTHF_04080n or pacc:PAC1_05255 | -
rxn06874_c: reduced ferredoxin:dinitrogen oxidoreductase (ATP-hydrolysing) | N2 + 16 H2O + 16 ATP + 8 Reducedferredoxin <-> H2 + 16 ADP + 16 Phosphate + 2 NH3 + 6 H+ + 8 Oxidizedferredoxin | cytosol | 1.18.6.1 | puf:UFO1_2844 or brb:EH207_08490 | -
rxn14250_c: ethylnitronate:oxygen 2-oxidoreductase (nitrite-forming) | Ethylnitronate + O2 + H+ + FMNH2 <-> Nitrite + H2O + FMN + Acetaldehyde | cytosol | 1.13.12.16 | faa:HMPREF0389_00932 | -

Genes: mew:MSWAN_2151, faa:HMPREF0389_01614, faa:HMPREF0389_00535, haxi:HAALTHF_04080n, pacc:PAC1_05255, puf:UFO1_2844, brb:EH207_08490, faa:HMPREF0389_00932